Lactobacillus reuteri strain JCM 1081 (Tjmoutinho/Lactobacillus): Ubiquinone and other terpenoid-quinone biosynthesis
Organism: Limosilactobacillus reuteri
9 reactions and 6 genes.
The model file names no subsystems; reactions are grouped by the subsystem or pathway that their identifiers have in BiGG, VMH, KEGG or MetaCyc, so a group may be only a fragment of its pathway.

- 2-Oxoglutarate + L-Tyrosine <=> L-Glutamate + p-hydroxyphenylpyruvate in the cytosol. L-Tyrosine:2-oxoglutarate aminotransferase (EC 2.6.1.1, 2.6.1.5, 2.6.1.57), encoded by 1598_._309_._peg_._1117 or 1598_._309_._peg_._179 or 1598_._309_._peg_._46 or 1598_._309_._peg_._469.
- ATP + CoA + Succinylbenzoate => PPi + AMP + H+ + Succinylbenzoyl-CoA in the cytosol. O-Succinylbenzoate:CoA ligase (AMP-forming) (EC 6.2.1.26), encoded by 1598_._309_._peg_._1383.
- H+ + Succinylbenzoyl-CoA => H2O + 1,4-Dihydroxy-2-naphthoyl-CoA in the cytosol. 4-(2-carboxyphenyl)-4-oxobutanoyl-CoA dehydratase (cyclizing) (EC 4.1.3.36), encoded by 1598_._309_._peg_._1384.
- S-Adenosyl-L-methionine + 2-Octaprenyl-6-methoxy-1,4-benzoquinone => S-Adenosyl-homocysteine + H+ + 2-Octaprenyl-3-methyl-6-methoxy-1,4-benzoquinone in the cytosol. rxn03397_c (EC 2.1.1.201), no gene assigned.
- NADPH + O2 + H+ + 2-Octaprenyl-3-methyl-6-methoxy-1,4-benzoquinone => H2O + NADP + 2-Octaprenyl-3-methyl-5-hydroxy-6-methoxy-1,4-benzoquinone in the cytosol. 2-Octaprenyl-3-methyl-6-methoxy-1,4-benzoquinone ,NADPH2:oxygen oxidoreductase (EC 1.14.13.-), no gene assigned.
- S-Adenosyl-L-methionine + 2-Octaprenyl-3-methyl-5-hydroxy-6-methoxy-1,4-benzoquinone => S-Adenosyl-homocysteine + H+ + Ubiquinone-8 in the cytosol. 3-demethylubiquinone-9 3-o-methyltransferase (EC 2.1.1.64), no gene assigned.
- 4-Hydroxybenzoate + Farnesylfarnesylgeraniol => PPi + H+ + 3-Octaprenyl-4-hydroxybenzoate in the cytosol. all-trans-octaprenyl-diphosphate:4-hydroxybenzoate 3-octaprenyltransferase (EC 2.5.1.-, 2.5.1.39), no gene assigned.
- H+ + 3-Octaprenyl-4-hydroxybenzoate => CO2 + 2-Octaprenylphenol in the cytosol. 3-octaprenyl-4-hydroxybenzoate carboxy-lyase (EC 4.1.1.-), no gene assigned.
- S-Adenosyl-L-methionine + 2-Octaprenyl-6-hydroxyphenol => S-Adenosyl-homocysteine + H+ + 2-Octaprenyl-6-methoxyphenol in the cytosol. S-adenosyl-L-methionine:3-(all-trans-octaprenyl)benzene-1,2-diol 2-O-methyltransferase (EC 2.1.1.222), no gene assigned.